1496.3130.PATRIC.KEGGprot.bhi (csbl/cdifficile_diet_interactions): Drug metabolism - other enzymes
Organism: an organism or community that the file does not name
8 reactions and 13 genes.
The model file names no subsystems; reactions are grouped by the subsystem or pathway that their identifiers have in BiGG, VMH, KEGG or MetaCyc, so a group may be only a fragment of its pathway.
Gene identifiers with a prefix, such as ial:IALB_0134, appear to be sequence matches in KEGG and can belong to other species.

1. ATP:5-fluorouridine 5'-phosphotransferase, EC 2.7.1.48
   5-Fluorouridine + ATP ⇌ 5-Fluorouridine monophosphate + ADP + H+  (cytosol)
   Genes: ial:IALB_0134 or cdf:CD630_05570

2. 6-Methylthiopurine 5'-Monophosphate Ribonucleotide:Diphosphate Phospho-D-Ribosyltransferase, EC 2.4.2.8
   6-Methylmercaptopurine + PRPP ⇌ 6-Methylthioinosine-5'-monophosphate + PPi + H+  (cytosol)
   Genes: cdf:CD630_26910 or cdc:CD196_3045

3. 6-Thioinosine 5'-Monophosphate:Diphosphate Phospho-D-Ribosyltransferase, EC 2.4.2.8
   Mercaptopurine + PRPP ⇌ 6-Thioinosine 5'-monophosphate + PPi + H+  (cytosol)
   Genes: cdf:CD630_26910 or cdc:CD196_3045

4. 6-thioinosine 5'-monophosphate:NAD+ oxidoreductase, EC 1.1.1.205
   H2O + NAD + 6-Thioinosine 5'-monophosphate ⇌ 6-Thioxanthine 5'-monophosphate + NADH + H+  (cytosol)
   Genes: mka:MK1600 or mru:mru_1208 or cdf:CD630_23350 or mfs:MFS40622_0148 or nir:NSED_00660

5. 6-Thioxanthine 5'-Monophosphate:L-Glutamine Amido-Ligase (Amp-Forming), EC 6.3.5.2
   H2O + ATP + L-Glutamine + 6-Thioxanthine 5'-monophosphate ⇌ 6-Thioguanosine monophosphate + PPi + AMP + L-Glutamate + 3 H+  (cytosol)
   Genes: cdf:CD630_01980

6. 6-Thioguanosine Monophosphate:Diphosphate Phospho-D-Ribosyltransferase, EC 2.4.2.8
   Thioguanine + PRPP ⇌ 6-Thioguanosine monophosphate + PPi + H+  (cytosol)
   Genes: cdf:CD630_26910 or cdc:CD196_3045

7. 5,6-dihydro-5-fluorouracil amidohydrolase, EC 3.5.2.2
   5-Fluorodihydrouracil + H2O ⇌ 2-Fluoro-3-ureidopropionic acid + H+  (cytosol)
   Genes: cdf:CD630_31780 or cdf:CD630_20830

8. 5'-deoxy-5-fluorocytidine aminohydrolase, EC 3.5.4.5
   5'-Deoxy-5-fluorocytidine + H2O + H+ ⇌ Doxifluridine + NH3  (cytosol)
   Genes: cdf:CD630_24380

Genes: ial:IALB_0134, cdf:CD630_05570, cdf:CD630_26910, cdc:CD196_3045, mka:MK1600, mru:mru_1208, cdf:CD630_23350, mfs:MFS40622_0148, nir:NSED_00660, cdf:CD630_31780, cdf:CD630_20830, cdf:CD630_01980, cdf:CD630_24380